One subsystem of Lactobacillus plantarum strain E2C5 (Tjmoutinho/Lactobacillus), a genome-scale metabolic model of Lactiplantibacillus plantarum: 43 reactions and 40 genes.
The model file names no subsystems; reactions are grouped by the subsystem or pathway that their identifiers have in BiGG, VMH, KEGG or MetaCyc, so a group may be only a fragment of its pathway.

1. ATP:CMP phosphotransferase, EC 2.7.4.14, 2.7.4.25
   ATP + CMP + H+ <-> ADP + CDP  (cytosol)
   Genes: 1590_._194_._peg_._2928

2. 2'-Deoxycytidine diphosphate:oxidized-thioredoxin 2'-oxidoreductase, EC 1.17.4.1
   CDP + trdrd -> H2O + dCDP + trdox  (cytosol)
   Genes: 1590_._194_._peg_._2721 and 1590_._194_._peg_._709 and 1590_._194_._peg_._710

3. ATP:dCDP phosphotransferase, EC 2.7.4.6
   ATP + dCDP <-> ADP + dCTP  (cytosol)
   Genes: 1590_._194_._peg_._340

4. ATP:dCMP phosphotransferase, EC 2.7.4.14, 2.7.4.25
   ATP + H+ + dCMP <-> ADP + dCDP  (cytosol)
   Genes: 1590_._194_._peg_._2928

5. NADPH:oxidized-thioredoxin oxidoreductase, EC 1.6.4.5, 1.8.1.9
   NADPH + H+ + trdox <-> NADP + trdrd  (cytosol)
   Genes: 1590_._194_._peg_._2783 or 1590_._194_._peg_._649

6. 2'-Deoxyuridine 5'-triphosphate:oxydized-thioredoxin 2'-oxidoreductase, EC 1.17.4.2
   CTP + trdrd -> H2O + dCTP + trdox  (cytosol)
   Genes: 1590_._194_._peg_._2114

7. 2'-Deoxyuridine 5'-triphosphate:oxydized-thioredoxin 2'-oxidoreductase, EC 1.17.4.2
   UTP + trdrd -> H2O + dUTP + trdox  (cytosol)
   Genes: 1590_._194_._peg_._2114

8. ATP:dUDP phosphotransferase, EC 2.7.4.6
   ATP + dUDP <-> ADP + dUTP  (cytosol)
   Genes: 1590_._194_._peg_._340

9. dUTP nucleotidohydrolase, EC 3.6.1.19, 3.6.1.23
   H2O + dUTP -> PPi + 2 H+ + dUMP  (cytosol)
   Genes: 1590_._194_._peg_._853 or 1590_._194_._peg_._3485

10. ATP:deoxyuridine 5'-phosphotransferase, EC 2.7.1.21
   ATP + Deoxyuridine <-> ADP + H+ + dUMP  (cytosol)
   Genes: 1590_._194_._peg_._3271

11. ATP:dUMP phosphotransferase, EC 2.7.4.4, 2.7.4.9
   ATP + H+ + dUMP <-> ADP + dUDP  (cytosol)
   Genes: 1590_._194_._peg_._2318

12. 5,10-Methylenetetrahydrofolate:dUMP C-methyltransferase, EC 2.1.1.45
   5-10-Methylenetetrahydrofolate + dUMP -> dTMP + Dihydrofolate  (cytosol)
   Genes: 1590_._194_._peg_._2939

13. ATP:thymidine 5'-phosphotransferase, EC 2.7.1.21
   ATP + Thymidine <-> ADP + H+ + dTMP  (cytosol)
   Genes: 1590_._194_._peg_._3271

14. ATP:dTMP phosphotransferase, EC 2.7.4.12, 2.7.4.13, 2.7.4.9
   ATP + H+ + dTMP <-> ADP + dTDP  (cytosol)
   Genes: 1590_._194_._peg_._701

15. ATP:dTDP phosphotransferase, EC 2.7.4.6
   ATP + dTDP <-> ADP + TTP  (cytosol)
   Genes: 1590_._194_._peg_._340

16. 2'-Deoxyuridine 5'-diphosphate:oxidized-thioredoxin 2'-oxidoreductase, EC 1.17.4.1
   UDP + trdrd -> H2O + dUDP + trdox  (cytosol)
   Genes: 1590_._194_._peg_._2721 and 1590_._194_._peg_._709 and 1590_._194_._peg_._710

17. ATP:CDP phosphotransferase, EC 2.7.4.6
   ATP + CDP <-> ADP + CTP  (cytosol)
   Genes: 1590_._194_._peg_._340

18. UTP:ammonia ligase(ADP-forming), EC 6.3.4.2
   ATP + NH3 + UTP <-> ADP + Phosphate + CTP + 2 H+  (cytosol)
   Genes: 1590_._194_._peg_._552 or 1590_._194_._peg_._636

19. dCMP aminohydrolase, EC 3.5.4.12
   H2O + H+ + dCMP -> NH3 + dUMP  (cytosol)
   Genes: 1590_._194_._peg_._3630

20. Orotidine-5'-phosphate:diphosphate phospho-alpha-D-ribosyl-transferase, EC 2.4.2.10
   PRPP + Orotate -> PPi + H+ + Orotidylic acid  (cytosol)
   Genes: 1590_._194_._peg_._2703 or 1590_._194_._peg_._2682

21. orotidine-5'-phosphate carboxy-lyase (UMP-forming), EC 4.1.1.23
   H+ + Orotidylic acid -> CO2 + UMP  (cytosol)
   Genes: 1590_._194_._peg_._2702

22. GTP:uridine 5'-phosphotransferase, EC 2.7.1.48
   GTP + Uridine <-> GDP + H+ + UMP  (cytosol)
   Genes: 1590_._194_._peg_._2372

23. ATP:UMP phosphotransferase, EC 2.7.4.14, 2.7.4.22, 2.7.4.4
   ATP + H+ + UMP <-> ADP + UDP  (cytosol)
   Genes: 1590_._194_._peg_._1579 or 1590_._194_._peg_._2318

24. ATP:uridine 5'-phosphotransferase, EC 2.7.1.48
   ATP + Uridine <-> ADP + H+ + UMP  (cytosol)
   Genes: 1590_._194_._peg_._2372

25. ITP:uridine 5'-phosphotransferase, EC 2.7.1.48
   ITP + Uridine <-> H+ + IDP + UMP  (cytosol)
   Genes: 1590_._194_._peg_._2372

26. ITP:cytidine 5'-phosphotransferase, EC 2.7.1.48
   ITP + Cytidine <-> CMP + H+ + IDP  (cytosol)
   Genes: 1590_._194_._peg_._2928

27. (S)-Dihydroorotate amidohydrolase, EC 3.5.2.3
   H2O + S-Dihydroorotate <-> H+ + N-Carbamoyl-L-aspartate  (cytosol)
   Genes: 1590_._194_._peg_._2698

28. GTP:cytidine 5'-phosphotransferase, EC 2.7.1.-, 2.7.1.48
   GTP + Cytidine <-> GDP + CMP + H+  (cytosol)
   Genes: 1590_._194_._peg_._2372

29. 2',3'-Cyclic CMP 3'-nucleotidohydrolase, EC 3.1.4.16
   H2O + 2',3'-Cyclic CMP -> H+ + 3'-CMP  (cytosol)
   Genes: 1590_._194_._peg_._3491

30. 5,6-Dihydrouracil:NAD+ oxidoreductase, EC 1.3.1.1
   NAD + Hydrouracil <-> NADH + H+ + Uracil  (cytosol)
   Genes: 1590_._194_._peg_._926

31. uracil hydro-lyase (adding D-ribose 5-phosphate;pseudouridine-5'-phosphate-forming), EC 3.2.-.-, 4.2.1.70
   Uracil + ribose-5-phosphate -> H2O + Pseudouridine 5'-phosphate  (cytosol)
   Genes: 1590_._194_._peg_._1098 and 1590_._194_._peg_._2923 and 1590_._194_._peg_._3017

32. UMP:diphosphate phospho-alpha-D-ribosyltransferase, EC 2.4.2.9
   Uracil + PRPP -> PPi + H+ + UMP  (cytosol)
   Genes: (1590_._194_._peg_._2696 or 1590_._194_._peg_._3016) and 1590_._194_._peg_._3266

33. Uridine:phosphate alpha-D-ribosyltransferase, EC 2.4.2.2, 2.4.2.3
   Phosphate + Uridine <-> Uracil + Ribose 1-phosphate  (cytosol)
   Genes: 1590_._194_._peg_._230

34. 2',3'-Cyclic UMP 3'-nucleotidohydrolase, EC 3.1.4.16
   H2O + 2',3'-Cyclic UMP -> H+ + 3'-UMP  (cytosol)
   Genes: 1590_._194_._peg_._3491

35. hydrogen-carbonate:L-glutamine amido-ligase (ADP-forming, carbamate-phosphorylating), EC 6.3.5.5
   H2O + 2 ATP + L-Glutamine + H2CO3 -> 2 ADP + Phosphate + L-Glutamate + 2 H+ + Carbamoylphosphate  (cytosol)
   Genes: (1590_._194_._peg_._2699 or 1590_._194_._peg_._3015 or 1590_._194_._peg_._578) and (1590_._194_._peg_._2700 or 1590_._194_._peg_._3014 or 1590_._194_._peg_._577)

36. Carbamoyl-phosphate:L-aspartate carbamoyltransferase, EC 2.1.3.2
   L-Aspartate + Carbamoylphosphate -> Phosphate + H+ + N-Carbamoyl-L-aspartate  (cytosol)
   Genes: 1590_._194_._peg_._2697

37. ATP:cytidine 5'-phosphotransferase, EC 2.7.1.-, 2.7.1.213, 2.7.1.48
   ATP + Cytidine <-> ADP + CMP + H+  (cytosol)
   Genes: 1590_._194_._peg_._2372

38. Deoxycytidine aminohydrolase, EC 3.5.4.14, 3.5.4.5
   H2O + H+ + Deoxycytidine -> NH3 + Deoxyuridine  (cytosol)
   Genes: 1590_._194_._peg_._2330

39. Cytidine aminohydrolase, EC 3.5.4.5
   H2O + H+ + Cytidine -> NH3 + Uridine  (cytosol)
   Genes: 1590_._194_._peg_._2330

40. 5,6-Dihydrothymine:NAD+ oxidoreductase, EC 1.3.1.1
   NAD + Dihydrothymine <-> NADH + H+ + Thymine  (cytosol)
   Genes: 1590_._194_._peg_._926

41. ATP:UDP phosphotransferase, EC 2.7.4.6
   ATP + UDP <-> ADP + UTP  (cytosol)
   Genes: 1590_._194_._peg_._340

42. UTP:L-glutamine amido-ligase (ADP-forming), EC 6.3.4.2
   H2O + ATP + L-Glutamine + UTP -> ADP + Phosphate + L-Glutamate + CTP + 2 H+  (cytosol)
   Genes: 1590_._194_._peg_._552 or 1590_._194_._peg_._636

43. UTP:cytidine 5'-phosphotransferase, EC 2.7.1.48
   UTP + Cytidine <-> UDP + CMP + H+  (cytosol)
   Genes: 1590_._194_._peg_._2372

Genes: 1590_._194_._peg_._2928, 1590_._194_._peg_._340, 1590_._194_._peg_._2114, 1590_._194_._peg_._2702, 1590_._194_._peg_._3630, 1590_._194_._peg_._2703, 1590_._194_._peg_._2682, 1590_._194_._peg_._2698, 1590_._194_._peg_._2372, 1590_._194_._peg_._3491, 1590_._194_._peg_._3271, 1590_._194_._peg_._926, 1590_._194_._peg_._1098, 1590_._194_._peg_._2923, 1590_._194_._peg_._3017, 1590_._194_._peg_._2696, 1590_._194_._peg_._3016, 1590_._194_._peg_._3266, 1590_._194_._peg_._552, 1590_._194_._peg_._636, 1590_._194_._peg_._2697, 1590_._194_._peg_._2699, 1590_._194_._peg_._3015, 1590_._194_._peg_._578, 1590_._194_._peg_._2700, 1590_._194_._peg_._3014, 1590_._194_._peg_._577, 1590_._194_._peg_._230, 1590_._194_._peg_._2318, 1590_._194_._peg_._2330, 1590_._194_._peg_._2721, 1590_._194_._peg_._709, 1590_._194_._peg_._710, 1590_._194_._peg_._1579, 1590_._194_._peg_._853, 1590_._194_._peg_._3485, 1590_._194_._peg_._701, 1590_._194_._peg_._2783, 1590_._194_._peg_._649, 1590_._194_._peg_._2939

Subsystem: Pyrimidine metabolism